Pathway: Biosynthesis of amino acids - Enterococcus montenegrensis
KEGG pathway ems01230
Organism: Enterococcus montenegrensis (Prokaryotes > Bacteria > Bacilli > Enterococcus)
The steps and any description are KEGG's general ones. This genome's genes are matched to them by orthology.
Only part of this genome's gene assignments is listed here.
Class: Pathway map

This map presents a modular architecture of the biosynthesis pathways of twenty amino acids, which may be viewed as consisting of the core part and its extensions. The core part is the KEGG module for conversion of three-carbon compounds from glyceraldehyde-3P to pyruvate, together with the pathways around serine and glycine. This KEGG module is the most conserved one in the KEGG MODULE database and is found in almost all the completely sequenced genomes. The extensions are the pathways containing the reaction modules RM001, RM033, RM032, and RM002 for biosynthesis of branched-chain amino acids (left) and basic amino acids (bottom), and the pathways for biosynthesis of histidine and aromatic amino acids (top right). It is interesting to note that the so-called essential amino acids that cannot be synthesized in human and other organisms generally appear in these extensions. Furthermore, the bottom extension of basic amino acids appears to be most divergent containing multiple pathways for lysine biosynthesis and multiple gene sets for arginine biosynthesis.

Valine/isoleucine biosynthesis, pyruvate => valine / 2-oxobutanoate => isoleucine (module M00019, complete in this genome):
(1) Pyruvate => (S)-2-Acetolactate. (S)-2-Acetolactate + CO2 <=> 2 Pyruvate (R00226, EC 2.2.1.6). Catalysed by acetolactate synthase I/II/III large subunit: alsS (P3T75_06540), ilvB (P3T75_08070); acetolactate synthase I/III small subunit: ilvN (P3T75_08065).
(2) (S)-2-Acetolactate <=> 3-Hydroxy-3-methyl-2-oxobutanoic acid (R05071, EC 1.1.1.86). Catalysed by ketol-acid reductoisomerase: ilvC (P3T75_08060).
(3) 3-Hydroxy-3-methyl-2-oxobutanoic acid => (R)-2,3-Dihydroxy-3-methylbutanoate. (R)-2,3-Dihydroxy-3-methylbutanoate + NADP+ <=> 3-Hydroxy-3-methyl-2-oxobutanoic acid + NADPH + H+ (R04440, EC 1.1.1.86). Catalysed by ketol-acid reductoisomerase: ilvC.
  Alternative to steps 2-3: (S)-2-Acetolactate => (R)-2,3-Dihydroxy-3-methylbutanoate. (R)-2,3-Dihydroxy-3-methylbutanoate + NADP+ <=> (S)-2-Acetolactate + NADPH + H+ (R04439, EC 1.1.1.86). Catalysed by ketol-acid reductoisomerase: ilvC.
(4) (R)-2,3-Dihydroxy-3-methylbutanoate => 3-Methyl-2-oxobutanoic acid. (R)-2,3-Dihydroxy-3-methylbutanoate <=> 3-Methyl-2-oxobutanoic acid + H2O (R04441, EC 4.2.1.9). Catalysed by dihydroxy-acid dehydratase: ilvD (P3T75_08075).
(5) 3-Methyl-2-oxobutanoic acid <=> L-Valine. L-Valine + 2-Oxoglutarate <=> 3-Methyl-2-oxobutanoic acid + L-Glutamate (R01214, EC 2.6.1.42). Catalysed by branched-chain amino acid aminotransferase: P3T75_04230.
(6) New starting compound: 2-Oxobutanoate => (S)-2-Aceto-2-hydroxybutanoate. Pyruvate + 2-Oxobutanoate <=> (S)-2-Aceto-2-hydroxybutanoate + CO2 (R08648, EC 2.2.1.6). Catalysed by acetolactate synthase I/II/III large subunit: alsS, ilvB; acetolactate synthase I/III small subunit: ilvN.
(7) (S)-2-Aceto-2-hydroxybutanoate <=> (R)-3-Hydroxy-3-methyl-2-oxopentanoate (R05069, EC 1.1.1.86). Catalysed by ketol-acid reductoisomerase: ilvC.
(8) (R)-3-Hydroxy-3-methyl-2-oxopentanoate => (R)-2,3-Dihydroxy-3-methylpentanoate. (R)-2,3-Dihydroxy-3-methylpentanoate + NADP+ <=> (R)-3-Hydroxy-3-methyl-2-oxopentanoate + NADPH + H+ (R05068, EC 1.1.1.86). Catalysed by ketol-acid reductoisomerase: ilvC.
(9) (R)-2,3-Dihydroxy-3-methylpentanoate => (S)-3-Methyl-2-oxopentanoic acid. (R)-2,3-Dihydroxy-3-methylpentanoate <=> (S)-3-Methyl-2-oxopentanoic acid + H2O (R05070, EC 4.2.1.9). Catalysed by dihydroxy-acid dehydratase: ilvD.
(10) (S)-3-Methyl-2-oxopentanoic acid <=> L-Isoleucine. L-Isoleucine + 2-Oxoglutarate <=> (S)-3-Methyl-2-oxopentanoic acid + L-Glutamate (R02199, EC 2.6.1.42). Catalysed by branched-chain amino acid aminotransferase: P3T75_04230.

Lysine biosynthesis, succinyl-DAP pathway, aspartate => lysine (module M00016, complete in this genome):
(1) L-Aspartate => 4-Phospho-L-aspartate. ATP + L-Aspartate <=> ADP + 4-Phospho-L-aspartate (R00480, EC 2.7.2.4). Catalysed by aspartate kinase: P3T75_09960.
(2) 4-Phospho-L-aspartate => L-Aspartate 4-semialdehyde. L-Aspartate 4-semialdehyde + Orthophosphate + NADP+ <=> 4-Phospho-L-aspartate + NADPH + H+ (R02291, EC 1.2.1.11). Catalysed by aspartate-semialdehyde dehydrogenase: P3T75_10295.
(3) L-Aspartate 4-semialdehyde => (2S,4S)-4-Hydroxy-2,3,4,5-tetrahydrodipicolinate. L-Aspartate 4-semialdehyde + Pyruvate <=> (2S,4S)-4-Hydroxy-2,3,4,5-tetrahydrodipicolinate + H2O (R10147, EC 4.3.3.7). Catalysed by 4-hydroxy-tetrahydrodipicolinate synthase: dapA (P3T75_10205).
(4) (2S,4S)-4-Hydroxy-2,3,4,5-tetrahydrodipicolinate => 2,3,4,5-Tetrahydrodipicolinate. 2,3,4,5-Tetrahydrodipicolinate + NAD+ + H2O <=> (2S,4S)-4-Hydroxy-2,3,4,5-tetrahydrodipicolinate + NADH + H+ (R04198, EC 1.17.1.8). Catalysed by 4-hydroxy-tetrahydrodipicolinate reductase: dapB (P3T75_10210). Alternatively: 2,3,4,5-Tetrahydrodipicolinate + NADP+ + H2O <=> (2S,4S)-4-Hydroxy-2,3,4,5-tetrahydrodipicolinate + NADPH + H+ (R04199, EC 1.17.1.8). Catalysed by 4-hydroxy-tetrahydrodipicolinate reductase: dapB.
(5) 2,3,4,5-Tetrahydrodipicolinate => N-Succinyl-2-L-amino-6-oxoheptanedioate. Succinyl-CoA + 2,3,4,5-Tetrahydrodipicolinate + H2O <=> CoA + N-Succinyl-2-L-amino-6-oxoheptanedioate (R04365, EC 2.3.1.117). Catalysed by 2,3,4,5-tetrahydropyridine-2,6-dicarboxylate N-succinyltransferase: dapD (P3T75_10215).
(6) N-Succinyl-2-L-amino-6-oxoheptanedioate => N-Succinyl-LL-2,6-diaminoheptanedioate. N-Succinyl-LL-2,6-diaminoheptanedioate + 2-Oxoglutarate <=> N-Succinyl-2-L-amino-6-oxoheptanedioate + L-Glutamate (R04475, EC 2.6.1.17). Catalysed by acetylornithine/N-succinyldiaminopimelate aminotransferase: P3T75_11215.
(7) N-Succinyl-LL-2,6-diaminoheptanedioate => LL-2,6-Diaminoheptanedioate. N-Succinyl-LL-2,6-diaminoheptanedioate + H2O <=> Succinate + LL-2,6-Diaminoheptanedioate (R02734, EC 3.5.1.18). Catalysed by succinyl-diaminopimelate desuccinylase: P3T75_08150.
(8) LL-2,6-Diaminoheptanedioate <=> meso-2,6-Diaminoheptanedioate (R02735, EC 5.1.1.7). Catalysed by diaminopimelate epimerase: dapF (P3T75_10190).
(9) meso-2,6-Diaminoheptanedioate => L-Lysine. meso-2,6-Diaminoheptanedioate <=> L-Lysine + CO2 (R00451, EC 4.1.1.20). Catalysed by diaminopimelate decarboxylase: lysA (P3T75_10195).

Glycolysis, core module involving three-carbon compounds (module M00002, complete in this genome):
(1) Glycerone phosphate <=> D-Glyceraldehyde 3-phosphate. D-Glyceraldehyde 3-phosphate <=> Glycerone phosphate (R01015, EC 5.3.1.1). Catalysed by triosephosphate isomerase (TIM): tpiA (P3T75_04065).
(2) D-Glyceraldehyde 3-phosphate <=> 3-Phospho-D-glyceroyl phosphate. D-Glyceraldehyde 3-phosphate + Orthophosphate + NAD+ <=> 3-Phospho-D-glyceroyl phosphate + NADH + H+ (R01061, EC 1.2.1.12). Catalysed by glyceraldehyde 3-phosphate dehydrogenase (phosphorylating): gap (P3T75_04055).
(3) 3-Phospho-D-glyceroyl phosphate <=> 3-Phospho-D-glycerate. ATP + 3-Phospho-D-glycerate <=> ADP + 3-Phospho-D-glyceroyl phosphate (R01512, EC 2.7.2.3). Catalysed by phosphoglycerate kinase: P3T75_04060.
(4) 3-Phospho-D-glycerate <=> 2-Phospho-D-glycerate. 2-Phospho-D-glycerate <=> 3-Phospho-D-glycerate (R01518, EC 5.4.2.11). Catalysed by 2,3-bisphosphoglycerate-dependent phosphoglycerate mutase: P3T75_01275, P3T75_07335.
(5) 2-Phospho-D-glycerate <=> Phosphoenolpyruvate. 2-Phospho-D-glycerate <=> Phosphoenolpyruvate + H2O (R00658, EC 4.2.1.11). Catalysed by enolase 1/2/3: eno (P3T75_04070), eno (P3T75_11740).
(6) Phosphoenolpyruvate => Pyruvate. ATP + Pyruvate <=> ADP + Phosphoenolpyruvate (R00200, EC 2.7.1.40). Catalysed by pyruvate kinase: pyk (P3T75_05065).

Threonine biosynthesis, aspartate => homoserine => threonine (module M00018, complete in this genome):
(1) L-Aspartate => 4-Phospho-L-aspartate. Reaction R00480 (P3T75_09960), as in step 1 of module M00016.
(2) 4-Phospho-L-aspartate => L-Aspartate 4-semialdehyde. Reaction R02291 (P3T75_10295), as in step 2 of module M00016.
(3) L-Aspartate 4-semialdehyde => L-Homoserine. L-Homoserine + NAD+ <=> L-Aspartate 4-semialdehyde + NADH + H+ (R01773, EC 1.1.1.3). Catalysed by homoserine dehydrogenase: P3T75_08685. Alternatively: L-Homoserine + NADP+ <=> L-Aspartate 4-semialdehyde + NADPH + H+ (R01775, EC 1.1.1.3). Catalysed by homoserine dehydrogenase: P3T75_08685.
(4) L-Homoserine => O-Phospho-L-homoserine. ATP + L-Homoserine <=> ADP + O-Phospho-L-homoserine (R01771, EC 2.7.1.39). Catalysed by homoserine kinase: thrB (P3T75_08675).
(5) O-Phospho-L-homoserine => L-Threonine. O-Phospho-L-homoserine + H2O <=> L-Threonine + Orthophosphate (R01466, EC 4.2.3.1). Catalysed by threonine synthase: thrC (P3T75_08680).

Ornithine biosynthesis, glutamate => ornithine (module M00028, complete in this genome):
(1) L-Glutamate => N-Acetyl-L-glutamate. Acetyl-CoA + L-Glutamate <=> CoA + N-Acetyl-L-glutamate (R00259, EC 2.3.1.1). Catalysed by glutamate N-acetyltransferase / amino-acid N-acetyltransferase: argJ (P3T75_11205).
(2) N-Acetyl-L-glutamate => N-Acetyl-L-glutamate 5-phosphate. ATP + N-Acetyl-L-glutamate <=> ADP + N-Acetyl-L-glutamate 5-phosphate (R02649, EC 2.7.2.8). Catalysed by acetylglutamate kinase: argB (P3T75_11200).
(3) N-Acetyl-L-glutamate 5-phosphate => N-Acetyl-L-glutamate 5-semialdehyde. N-Acetyl-L-glutamate 5-semialdehyde + Orthophosphate + NADP+ <=> N-Acetyl-L-glutamate 5-phosphate + NADPH + H+ (R03443, EC 1.2.1.38). Catalysed by N-acetyl-gamma-glutamyl-phosphate reductase: argC (P3T75_11210).
(4) N-Acetyl-L-glutamate 5-semialdehyde => N-Acetylornithine. N-Acetylornithine + 2-Oxoglutarate <=> N-Acetyl-L-glutamate 5-semialdehyde + L-Glutamate (R02283, EC 2.6.1.11). Catalysed by acetylornithine/N-succinyldiaminopimelate aminotransferase: P3T75_11215.
(5) N-Acetylornithine => L-Ornithine. N-Acetylornithine + L-Glutamate <=> L-Ornithine + N-Acetyl-L-glutamate (R02282, EC 2.3.1.35). Catalysed by glutamate N-acetyltransferase / amino-acid N-acetyltransferase: argJ.

Formaldehyde assimilation, ribulose monophosphate pathway (module M00345, complete in this genome):
(1) D-Ribulose 5-phosphate + Formaldehyde <=> D-arabino-Hex-3-ulose 6-phosphate (R05338, EC 4.1.2.43). Catalysed by 3-hexulose-6-phosphate synthase: P3T75_09580.
(2) D-arabino-Hex-3-ulose 6-phosphate <=> D-Fructose 6-phosphate (R05339, EC 5.3.1.27). Catalysed by 6-phospho-3-hexuloisomerase: P3T75_09575.
(3) D-Fructose 6-phosphate <=> D-Fructose 1,6-bisphosphate. ATP + D-Fructose 6-phosphate <=> ADP + D-Fructose 1,6-bisphosphate (R00756, EC 2.7.1.11). Catalysed by 6-phosphofructokinase 1: pfkA (P3T75_05060).
(4) D-Fructose 1,6-bisphosphate <=> D-Glyceraldehyde 3-phosphate. D-Fructose 1,6-bisphosphate <=> Glycerone phosphate + D-Glyceraldehyde 3-phosphate (R01068, EC 4.1.2.13). Catalysed by fructose-bisphosphate aldolase, class II: P3T75_09775.

Citrate cycle, first carbon oxidation, oxaloacetate => 2-oxoglutarate (module M00010, complete in this genome):
(1) Oxaloacetate + Acetyl-CoA => Citrate. Citrate + CoA <=> Acetyl-CoA + H2O + Oxaloacetate (R00351, EC 2.3.3.1). Catalysed by citrate synthase: P3T75_08810.
(2) Citrate => Isocitrate. Citrate <=> cis-Aconitate + H2O (R01325, EC 4.2.1.3). Catalysed by aconitate hydratase: acnA (P3T75_08815). Then: Isocitrate <=> cis-Aconitate + H2O (R01900, EC 4.2.1.3). Catalysed by aconitate hydratase: acnA. Alternatively: Citrate <=> Isocitrate (R01324, EC 4.2.1.3). Catalysed by aconitate hydratase: acnA.
(3) Isocitrate => 2-Oxoglutarate. Isocitrate + NADP+ <=> Oxalosuccinate + NADPH + H+ (R01899, EC 1.1.1.42). Catalysed by isocitrate dehydrogenase: icd (P3T75_08820). Then: Oxalosuccinate <=> 2-Oxoglutarate + CO2 (R00268, EC 1.1.1.42). Catalysed by isocitrate dehydrogenase: icd. Alternatively: Isocitrate + NADP+ <=> 2-Oxoglutarate + CO2 + NADPH + H+ (R00267, EC 1.1.1.42). Catalysed by isocitrate dehydrogenase: icd.

Proline biosynthesis, glutamate => proline (module M00015, complete in this genome):
(1) L-Glutamate => L-Glutamyl 5-phosphate. ATP + L-Glutamate <=> ADP + L-Glutamyl 5-phosphate (R00239, EC 2.7.2.11). Catalysed by glutamate 5-kinase: proB (P3T75_12970).
(2) L-Glutamyl 5-phosphate => L-Glutamate 5-semialdehyde. L-Glutamate 5-semialdehyde + Orthophosphate + NADP+ <=> L-Glutamyl 5-phosphate + NADPH + H+ (R03313, EC 1.2.1.41). Catalysed by glutamate-5-semialdehyde dehydrogenase: P3T75_12975.
(3) L-Glutamate 5-semialdehyde => (S)-1-Pyrroline-5-carboxylate. L-Glutamate 5-semialdehyde <=> (S)-1-Pyrroline-5-carboxylate + H2O (R03314). Non-enzymatic.
(4) (S)-1-Pyrroline-5-carboxylate => L-Proline. L-Proline + NADP+ <=> (S)-1-Pyrroline-5-carboxylate + NADPH + H+ (R01251, EC 1.5.1.2). Catalysed by pyrroline-5-carboxylate reductase: proC (P3T75_02790), proC (P3T75_11705).

Arginine biosynthesis, ornithine => arginine (module M00844, complete in this genome):
(1) Carbamoyl phosphate + L-Ornithine => L-Citrulline. Carbamoyl phosphate + L-Ornithine <=> Orthophosphate + L-Citrulline (R01398, EC 2.1.3.3). Catalysed by ornithine carbamoyltransferase: argF (P3T75_07885).
(2) L-Citrulline + L-Aspartate => N-(L-Arginino)succinate. ATP + L-Citrulline + L-Aspartate <=> AMP + Diphosphate + N-(L-Arginino)succinate (R01954, EC 6.3.4.5). Catalysed by argininosuccinate synthase: P3T75_00600.
(3) N-(L-Arginino)succinate => L-Arginine + Fumarate. N-(L-Arginino)succinate <=> Fumarate + L-Arginine (R01086, EC 4.3.2.1). Catalysed by argininosuccinate lyase: argH (P3T75_00595).

Cysteine biosynthesis, serine => cysteine (module M00021, complete in this genome):
(1) L-Serine => O-Acetyl-L-serine. L-Serine + Acetyl-CoA <=> O-Acetyl-L-serine + CoA (R00586, EC 2.3.1.30). Catalysed by serine O-acetyltransferase: cysE (P3T75_12940).
(2) O-Acetyl-L-serine + Hydrogen sulfide => L-Cysteine. O-Acetyl-L-serine + Hydrogen sulfide <=> L-Cysteine + Acetate (R00897, EC 2.5.1.47). Catalysed by cysteine synthase: P3T75_02465, cysK (P3T75_06635).

Histidine biosynthesis, PRPP => histidine (module M00026, partly present):
(1) 5-Phospho-alpha-D-ribose 1-diphosphate => 1-(5-Phospho-D-ribosyl)-ATP. Reaction R01071.
(2) 1-(5-Phospho-D-ribosyl)-ATP => Phosphoribosyl-AMP. 1-(5-Phospho-D-ribosyl)-ATP + H2O <=> Phosphoribosyl-AMP + Diphosphate (R04035, EC 3.6.1.31). Catalysed by phosphoribosyl-AMP cyclohydrolase / phosphoribosyl-ATP pyrophosphohydrolase: hisIE (P3T75_00840).
(3) Phosphoribosyl-AMP => 5-(5-Phospho-D-ribosylaminoformimino)-1-(5-phosphoribosyl)-imidazole-4-carboxamide. Phosphoribosyl-AMP + H2O <=> 5-(5-Phospho-D-ribosylaminoformimino)-1-(5-phosphoribosyl)-imidazole-4-carboxamide (R04037, EC 3.5.4.19). Catalysed by phosphoribosyl-AMP cyclohydrolase / phosphoribosyl-ATP pyrophosphohydrolase: hisIE.
(4) 5-(5-Phospho-D-ribosylaminoformimino)-1-(5-phosphoribosyl)-imidazole-4-carboxamide <=> N-(5'-Phospho-D-1'-ribulosylformimino)-5-amino-1-(5''-phospho-D-ribosyl)-4-imidazolecarboxamide (R04640, EC 5.3.1.16). Catalysed by phosphoribosylformimino-5-aminoimidazole carboxamide ribotide isomerase: hisA (P3T75_00830).
(5) N-(5'-Phospho-D-1'-ribulosylformimino)-5-amino-1-(5''-phospho-D-ribosyl)-4-imidazolecarboxamide => D-erythro-1-(Imidazol-4-yl)glycerol 3-phosphate. N-(5'-Phospho-D-1'-ribulosylformimino)-5-amino-1-(5''-phospho-D-ribosyl)-4-imidazolecarboxamide + L-Glutamine <=> D-erythro-1-(Imidazol-4-yl)glycerol 3-phosphate + 1-(5'-Phosphoribosyl)-5-amino-4-imidazolecarboxamide + L-Glutamate (R04558, EC 4.3.2.10). Catalysed by imidazole glycerol-phosphate synthase subunit HisF: hisF (P3T75_00835); imidazole glycerol-phosphate synthase subunit HisH: hisH (P3T75_00825).
(6) D-erythro-1-(Imidazol-4-yl)glycerol 3-phosphate => 3-(Imidazol-4-yl)-2-oxopropyl phosphate. D-erythro-1-(Imidazol-4-yl)glycerol 3-phosphate <=> 3-(Imidazol-4-yl)-2-oxopropyl phosphate + H2O (R03457, EC 4.2.1.19). Catalysed by imidazoleglycerol-phosphate dehydratase: hisB (P3T75_00820).
(7) 3-(Imidazol-4-yl)-2-oxopropyl phosphate => L-Histidinol phosphate. L-Histidinol phosphate + 2-Oxoglutarate <=> 3-(Imidazol-4-yl)-2-oxopropyl phosphate + L-Glutamate (R03243, EC 2.6.1.9). Catalysed by histidinol-phosphate aminotransferase: hisC (P3T75_00815).
(8) L-Histidinol phosphate => L-Histidinol. L-Histidinol phosphate + H2O <=> L-Histidinol + Orthophosphate (R03013, EC 3.1.3.15). Catalysed by histidinol-phosphatase (PHP family): P3T75_00845, P3T75_02665.
(9) L-Histidinol => L-Histidinal. L-Histidinol + NAD+ <=> L-Histidinal + NADH + H+ (R03012, EC 1.1.1.23). Catalysed by histidinol dehydrogenase: hisD (P3T75_00810).
(10) L-Histidinal => L-Histidine. L-Histidinal + H2O + NAD+ <=> L-Histidine + NADH + H+ (R01163, EC 1.1.1.23). Catalysed by histidinol dehydrogenase: hisD.

Methionine biosynthesis, aspartate => homoserine => methionine (module M00017, partly present):
(1) L-Aspartate => 4-Phospho-L-aspartate. Reaction R00480 (P3T75_09960), as in step 1 of module M00016.
(2) 4-Phospho-L-aspartate => L-Aspartate 4-semialdehyde. Reaction R02291 (P3T75_10295), as in step 2 of module M00016.
(3) L-Aspartate 4-semialdehyde => L-Homoserine. Reaction R01773 (P3T75_08685), as in step 3 of module M00018. Alternatively: Reaction R01775 (P3T75_08685), as in step 3 of module M00018.
(4) L-Homoserine => O-Succinyl-L-homoserine. Succinyl-CoA + L-Homoserine <=> CoA + O-Succinyl-L-homoserine (R01777, EC 2.3.1.46). Catalysed by homoserine O-succinyltransferase/O-acetyltransferase: metA (P3T75_08665).
(5) O-Succinyl-L-homoserine => L-Cystathionine. Reaction R03260.
(6) From the product of step 3: L-Homoserine => O-Phospho-L-homoserine. Reaction R01771 (thrB), as in step 4 of module M00018.
(7) O-Phospho-L-homoserine => L-Cystathionine. Reaction R13363.
(8) L-Cystathionine => L-Homocysteine. L-Cystathionine + H2O <=> L-Homocysteine + Ammonia + Pyruvate (R01286, EC 4.4.1.13). Catalysed by cysteine-S-conjugate beta-lyase: P3T75_02470, P3T75_08670; cysteine-S-conjugate beta-lyase: P3T75_02285, P3T75_10050, P3T75_13025.
(9) L-Homocysteine => L-Methionine. Reaction R00946 or R04405.

Shikimate pathway, phosphoenolpyruvate + erythrose-4P => chorismate (module M00022, partly present):
(1) Phosphoenolpyruvate + D-Erythrose 4-phosphate => 2-Dehydro-3-deoxy-D-arabino-heptonate 7-phosphate. Phosphoenolpyruvate + D-Erythrose 4-phosphate + H2O <=> 2-Dehydro-3-deoxy-D-arabino-heptonate 7-phosphate + Orthophosphate (R01826, EC 2.5.1.54). Catalysed by 3-deoxy-7-phosphoheptulonate synthase: P3T75_10420; 3-deoxy-7-phosphoheptulonate synthase: aroF (P3T75_06870).
(2) 2-Dehydro-3-deoxy-D-arabino-heptonate 7-phosphate => 3-Dehydroquinate. 2-Dehydro-3-deoxy-D-arabino-heptonate 7-phosphate <=> 3-Dehydroquinate + Orthophosphate (R03083, EC 4.2.3.4). Catalysed by 3-dehydroquinate synthase: aroB (P3T75_06875).
(3) 3-Dehydroquinate => 3-Dehydroshikimate. 3-Dehydroquinate <=> 3-Dehydroshikimate + H2O (R03084, EC 4.2.1.10). Catalysed by 3-dehydroquinate dehydratase I: aroD (P3T75_04885).
(4) 3-Dehydroshikimate => Shikimate. Reaction R02413.
(5) Shikimate => Shikimate 3-phosphate. ATP + Shikimate <=> ADP + Shikimate 3-phosphate (R02412, EC 2.7.1.71). Catalysed by shikimate kinase: P3T75_06895.
(6) Shikimate 3-phosphate => 5-O-(1-Carboxyvinyl)-3-phosphoshikimate. Phosphoenolpyruvate + Shikimate 3-phosphate <=> Orthophosphate + 5-O-(1-Carboxyvinyl)-3-phosphoshikimate (R03460, EC 2.5.1.19). Catalysed by 3-phosphoshikimate 1-carboxyvinyltransferase: aroA (P3T75_06890).
(7) 5-O-(1-Carboxyvinyl)-3-phosphoshikimate => Chorismate. 5-O-(1-Carboxyvinyl)-3-phosphoshikimate <=> Chorismate + Orthophosphate (R01714, EC 4.2.3.5). Catalysed by chorismate synthase: aroC (P3T75_06880).

Pentose phosphate pathway, non-oxidative phase, fructose-6P => ribose-5P (module M00007, partly present):
(1) D-Fructose 6-phosphate + D-Glyceraldehyde 3-phosphate <=> D-Erythrose 4-phosphate + D-Xylulose 5-phosphate (R01067, EC 2.2.1.1). Catalysed by transketolase: tkt (P3T75_06625).
(2) D-Erythrose 4-phosphate + D-Fructose 6-phosphate <=> Sedoheptulose 7-phosphate + D-Glyceraldehyde 3-phosphate. Reaction R08575.
(3) Sedoheptulose 7-phosphate + D-Glyceraldehyde 3-phosphate <=> D-Ribose 5-phosphate + D-Xylulose 5-phosphate (R01641, EC 2.2.1.1). Catalysed by transketolase: tkt.
(4) D-Xylulose 5-phosphate <=> D-Ribulose 5-phosphate. D-Ribulose 5-phosphate <=> D-Xylulose 5-phosphate (R01529, EC 5.1.3.1). Catalysed by ribulose-phosphate 3-epimerase: rpe (P3T75_12350).
(5) D-Ribulose 5-phosphate <=> D-Ribose 5-phosphate. D-Ribose 5-phosphate <=> D-Ribulose 5-phosphate (R01056, EC 5.3.1.6). Catalysed by ribose 5-phosphate isomerase A: rpiA (P3T75_01285).

Cysteine biosynthesis, methionine => cysteine (module M00609, partly present):
(1) L-Methionine => S-Adenosyl-L-methionine. Orthophosphate + Diphosphate + S-Adenosyl-L-methionine <=> ATP + L-Methionine + H2O (R00177, EC 2.5.1.6). Catalysed by S-adenosylmethionine synthetase: metK (P3T75_12070).
(2) S-Adenosyl-L-methionine <=> S-Adenosyl-L-homocysteine (R10404, EC 2.1.1.-). Catalysed by putative AdoMet-dependent methyltransferase: P3T75_02475.
(3) S-Adenosyl-L-homocysteine => S-Ribosyl-L-homocysteine. S-Adenosyl-L-homocysteine + H2O <=> S-Ribosyl-L-homocysteine + Adenine (R00194, EC 3.2.2.9). Catalysed by adenosylhomocysteine nucleosidase: mtnN (P3T75_00270), P3T75_11545.
(4) S-Ribosyl-L-homocysteine => L-Homocysteine. S-Ribosyl-L-homocysteine <=> (S)-4,5-Dihydroxypentane-2,3-dione + L-Homocysteine (R01291, EC 4.4.1.21). Catalysed by S-ribosylhomocysteine lyase: P3T75_02480.
(5) L-Homocysteine => L-Cystathionine. Reaction R10305.
(6) L-Cystathionine => L-Cysteine. Reaction R01001.

Isoleucine biosynthesis, pyruvate => 2-oxobutanoate (module M00535, partly present):
(1) Pyruvate => (R)-2-Methylmalate. Reaction R07399.
(2) (R)-2-Methylmalate => 2-Methylmaleate. (R)-2-Methylmalate <=> 2-Methylmaleate + H2O (R03896, EC 4.2.1.35). Catalysed by 3-isopropylmalate/(R)-2-methylmalate dehydratase large subunit: leuC (P3T75_02355); 3-isopropylmalate/(R)-2-methylmalate dehydratase small subunit: leuD (P3T75_02360).
(3) 2-Methylmaleate => D-erythro-3-Methylmalate. 2-Methylmaleate + H2O <=> D-erythro-3-Methylmalate (R03898, EC 4.2.1.35). Catalysed by 3-isopropylmalate/(R)-2-methylmalate dehydratase large subunit: leuC; 3-isopropylmalate/(R)-2-methylmalate dehydratase small subunit: leuD.
(4) D-erythro-3-Methylmalate => 2-Oxobutanoate. 2-Oxobutanoate + CO2 + NADH + H+ <=> D-erythro-3-Methylmalate + NAD+ (R00994, EC 1.1.1.85). Catalysed by 3-isopropylmalate dehydrogenase: leuB (P3T75_02350).

Serine biosynthesis, glycerate-3P => serine (module M00020, partly present):
(1) 3-Phospho-D-glycerate <=> 3-Phosphonooxypyruvate. 3-Phospho-D-glycerate + NAD+ <=> 3-Phosphonooxypyruvate + NADH + H+ (R01513, EC 1.1.1.95). Catalysed by D-3-phosphoglycerate dehydrogenase / 2-oxoglutarate reductase: P3T75_10325.
(2) 3-Phosphonooxypyruvate <=> O-Phospho-L-serine. O-Phospho-L-serine + 2-Oxoglutarate <=> 3-Phosphonooxypyruvate + L-Glutamate (R04173, EC 2.6.1.52). Catalysed by phosphoserine aminotransferase: serC (P3T75_10320).
(3) O-Phospho-L-serine => L-Serine. Reaction R00582.

Further reactions:
  L-Threonine => 2-Oxobutanoate. L-Threonine <=> 2-Oxobutanoate + Ammonia (R00996, EC 4.3.1.19). Catalysed by threonine dehydratase: ilvA (P3T75_08055), P3T75_09445.
  Indoleglycerol phosphate => L-Tryptophan. L-Serine + Indoleglycerol phosphate <=> L-Tryptophan + D-Glyceraldehyde 3-phosphate + H2O (R02722, EC 4.2.1.20). Catalysed by tryptophan synthase alpha chain: trpA (P3T75_08080); tryptophan synthase beta chain: trpB (P3T75_08085).
  Prephenate => Phenylpyruvate. Prephenate <=> Phenylpyruvate + H2O + CO2 (R01373, EC 4.2.1.51). Catalysed by prephenate dehydratase: pheA (P3T75_06900).
  Phenylpyruvate => L-Phenylalanine. L-Phenylalanine + 2-Oxoglutarate <=> Phenylpyruvate + L-Glutamate (R00694, EC 2.6.1.9). Catalysed by histidinol-phosphate aminotransferase: hisC.
  Prephenate => 3-(4-Hydroxyphenyl)pyruvate. Prephenate + NAD+ <=> 3-(4-Hydroxyphenyl)pyruvate + CO2 + NADH + H+ (R01728, EC 1.3.1.12). Catalysed by prephenate dehydrogenase: P3T75_06885.
  3-(4-Hydroxyphenyl)pyruvate => L-Tyrosine. L-Tyrosine + 2-Oxoglutarate <=> 3-(4-Hydroxyphenyl)pyruvate + L-Glutamate (R00734, EC 2.6.1.9). Catalysed by histidinol-phosphate aminotransferase: hisC.
  L-Arogenate => L-Phenylalanine. L-Arogenate <=> L-Phenylalanine + H2O + CO2 (R00691, EC 4.2.1.51). Catalysed by prephenate dehydratase: pheA.
  D-Ribose 5-phosphate => 5-Phospho-alpha-D-ribose 1-diphosphate. ATP + D-Ribose 5-phosphate <=> AMP + 5-Phospho-alpha-D-ribose 1-diphosphate (R01049, EC 2.7.6.1). Catalysed by ribose-phosphate pyrophosphokinase: P3T75_11515, P3T75_12475.
  Pyruvate => Oxaloacetate. ATP + Pyruvate + HCO3- <=> ADP + Orthophosphate + Oxaloacetate (R00344, EC 6.4.1.1). Catalysed by pyruvate carboxylase: P3T75_05855.
  3-Methyl-2-oxobutanoic acid => alpha-Isopropylmalate. alpha-Isopropylmalate + CoA <=> Acetyl-CoA + 3-Methyl-2-oxobutanoic acid + H2O (R01213, EC 2.3.3.13). Catalysed by 2-isopropylmalate synthase: P3T75_02345.
  alpha-Isopropylmalate => (2R,3S)-3-Isopropylmalate. (2R,3S)-3-Isopropylmalate <=> alpha-Isopropylmalate (R10170, EC 4.2.1.33). Catalysed by 3-isopropylmalate/(R)-2-methylmalate dehydratase large subunit: leuC; 3-isopropylmalate/(R)-2-methylmalate dehydratase small subunit: leuD.
  (2R,3S)-3-Isopropylmalate => 4-Methyl-2-oxopentanoate. (2R,3S)-3-Isopropylmalate + NAD+ <=> 4-Methyl-2-oxopentanoate + CO2 + NADH + H+ (R10052, EC 1.1.1.85). Catalysed by 3-isopropylmalate dehydrogenase: leuB.
  L-Aspartate => L-Asparagine. ATP + L-Aspartate + L-Glutamine + H2O <=> AMP + Diphosphate + L-Asparagine + L-Glutamate (R00578, EC 6.3.5.4). Catalysed by asparagine synthase (glutamine-hydrolysing): asnB (P3T75_05010).
  L-Glutamate => L-Glutamine. ATP + L-Glutamate + Ammonia <=> ADP + Orthophosphate + L-Glutamine (R00253, EC 6.3.1.2). Catalysed by glutamine synthetase: glnA (P3T75_09820).
  L-Glutamine => L-Glutamate. 2 L-Glutamate + NADP+ <=> L-Glutamine + 2-Oxoglutarate + NADPH + H+ (R00114, EC 1.4.1.13). Catalysed by glutamate synthase (NADPH) large chain: gltB (P3T75_09005); glutamate synthase (NADPH) small chain: gltA (P3T75_07390), P3T75_09000.
  Glycine <=> L-Serine. 5,10-Methylenetetrahydrofolate + Glycine + H2O <=> Tetrahydrofolate + L-Serine (R00945, EC 2.1.2.1). Catalysed by glycine hydroxymethyltransferase: P3T75_11080.
  L-Serine => Pyruvate. L-Serine <=> Pyruvate + Ammonia (R00220, EC 4.3.1.17, 4.3.1.19). Catalysed by L-serine dehydratase: sdaAA (P3T75_03135), sdaAB (P3T75_03140); threonine dehydratase: ilvA, P3T75_09445.
  2-Oxoglutarate <=> L-Glutamate. L-Alanine + 2-Oxoglutarate <=> Pyruvate + L-Glutamate (R00258, EC 2.6.1.2). Catalysed by alanine-synthesizing transaminase: P3T75_05585.
  (S)-1-Pyrroline-5-carboxylate => L-Proline. L-Proline + NAD+ <=> (S)-1-Pyrroline-5-carboxylate + NADH + H+ (R01248, EC 1.5.1.2). Catalysed by pyrroline-5-carboxylate reductase: proC.
  O-Phospho-L-serine => L-Cysteine. O-Phospho-L-serine + Hydrogen sulfide <=> L-Cysteine + Orthophosphate (R07274, EC 2.5.1.47). Catalysed by cysteine synthase: P3T75_02465, cysK.
  L-Histidinol => L-Histidine. L-Histidinol + 2 NAD+ + H2O <=> L-Histidine + 2 NADH + 2 H+ (R01158, EC 1.1.1.23). Catalysed by histidinol dehydrogenase: hisD.
  L-Leucine <=> 4-Methyl-2-oxopentanoate. L-Leucine + 2-Oxoglutarate <=> 4-Methyl-2-oxopentanoate + L-Glutamate (R01090, EC 2.6.1.42). Catalysed by branched-chain amino acid aminotransferase: P3T75_04230.

Modules complete in this genome:
  Valine/isoleucine biosynthesis, pyruvate => valine / 2-oxobutanoate => isoleucine (M00019)
  Cysteine biosynthesis, serine => cysteine (M00021)
  Ornithine biosynthesis, glutamate => ornithine (M00028)
  Formaldehyde assimilation, ribulose monophosphate pathway (M00345)
  Citrate cycle, first carbon oxidation, oxaloacetate => 2-oxoglutarate (M00010)
  Glycolysis, core module involving three-carbon compounds (M00002)
  PRPP biosynthesis, ribose-5P => PRPP (M00005)
  Proline biosynthesis, glutamate => proline (M00015)
  Lysine biosynthesis, succinyl-DAP pathway, aspartate => lysine (M00016)
  Threonine biosynthesis, aspartate => homoserine => threonine (M00018)
  Isoleucine biosynthesis, threonine => 2-oxobutanoate => isoleucine (M00570)
  Pentose phosphate pathway, archaea, fructose-6P => ribose-5P (M00580)
  Leucine biosynthesis, 2-oxoisovalerate => 2-oxoisocaproate (M00432)
  Arginine biosynthesis, ornithine => arginine (M00844)
